Organism: Homo sapiens
Category: Metabolic

Description:
A triglyceride (TG, triacylglycerol, TAG, or triacylglyceride) is an ester derived from glycerol and three fatty acids. Triglycerides are the main constituents of body fat in humans and other animals, as well as vegetable fat. They are also present in the blood to enable the bidirectional transference of adipose fat and blood glucose from the liver, and are a major component of human skin oils. (Wikipedia) De novo biosynthesis of triglycerides is also known as the phosphatidic acid pathway, and it is mainly associated with the liver and adipose tissue. All membrane-localized enzymes are coloured dark green in the image. First, dihydroxyacetone phosphate (or glycerone phosphate) from glycolysis is used by the cytosolic enzyme glycerol-3-phosphate dehydrogenase [NAD(+)] to synthesize sn-glycerol 3-phosphate. Second, the mitochondrial outer membrane enzyme glycerol-3-phosphate acyltransferase esterifies an acyl-group to the sn-1 position of sn-glycerol 3-phosphate to form 1-acyl-sn-glycerol 3-phosphate (lysophosphatidic acid or LPA). The next three steps are localized to the endoplasmic reticulum membrane. The enzyme 1-acyl-sn-glycerol-3-phosphate acyltransferase converts LPA into phosphatidic acid (1,2-diacyl-sn-glycerol 3-phosphate) by esterifying an acyl-group to the sn-2 position of the glycerol backbone. Next, magnesium-dependent phosphatidate phosphatase catalyzes the conversion of phosphatidic acid into diacylglycerol. Last, the enzyme diacylglycerol O-acyltransferase synthesizes triacylglycerol from diacylglycerol and a fatty acyl-CoA.

Reactions:
1. NADH + Dihydroxyacetone phosphate + Hydrogen Ion => NAD + Glycerol 3-phosphate; catalyst: Glycerol-3-phosphate dehydrogenase [NAD(+)], cytoplasmic (GPD1)
2. Anteisoheneicosanoyl-CoA + Glycerol 3-phosphate => Coenzyme A + LPA(a-21:0/0:0); catalyst: Glycerol-3-phosphate acyltransferase 1, mitochondrial (GPAM)
3. Anteisotridecanoyl-CoA + LPA(a-21:0/0:0) => Coenzyme A + PA(a-21:0/a-13:0); catalyst: 1-acyl-sn-glycerol-3-phosphate acyltransferase alpha (AGPAT1)
4. PA(a-21:0/a-13:0) + Water => DG(a-21:0/a-13:0/0:0) + Phosphate; catalyst: Phosphatidate phosphatase LPIN1 (LPIN1)
5. Anteisoheptadecanoyl-CoA + DG(a-21:0/a-13:0/0:0) => Coenzyme A + TG(a-21:0/a-13:0/a-17:0); catalyst: Diacylglycerol O-acyltransferase 1 (DGAT1)

Linked pathways:
Glycolysis via Dihydroxyacetone phosphate

Proteins:
Glycerol-3-phosphate acyltransferase 1, mitochondrial (GPAM, Q9HCL2); Glycerol-3-phosphate dehydrogenase [NAD(+)], cytoplasmic (GPD1, P21695); 1-acyl-sn-glycerol-3-phosphate acyltransferase alpha (AGPAT1, Q99943); Diacylglycerol O-acyltransferase 1 (DGAT1, O75907); Phosphatidate phosphatase LPIN1 (LPIN1, Q14693)

Metabolites:
Anteisoheneicosanoyl-CoA; Anteisoheptadecanoyl-CoA; Anteisotridecanoyl-CoA; Coenzyme A; DG(a-21:0/a-13:0/0:0); Dihydroxyacetone phosphate; Glycerol 3-phosphate; Hydrogen Ion; LPA(a-21:0/0:0); NAD; NADH; PA(a-21:0/a-13:0); Phosphate; TG(a-21:0/a-13:0/a-17:0); Water

References:
PMID 18238778, PMID 21873652, PMID 16214399, PMID 8944226, PMID 24549054, PMID 7772607, PMID 14702039, PMID 17974005

Pathway: De Novo Triacylglycerol Biosynthesis TG(a-21:0/a-13:0/a-17:0) (SMP0038257, PW039161)